Path2Models BMID000000140489: Glycolysis / Gluconeogenesis
Organism: Cyclobacterium marinum (strain ATCC 25205 / DSM 745)
41 reactions and 83 genes.
The model assigns no subsystems; reactions are grouped by the KEGG pathway of their KEGG reaction, so a group may be only a fragment of its pathway. Arrows are two-way because the pipeline did not curate directions.

reaction | equation | compartment | EC | gene rule | PMID
MNXR2184_i: D-fructose-1,6-bisphosphate D-glyceraldehyde-3-phosphate-lyase (glycerone-phosphate-forming) | D-fructofuranose 1,6-bisphosphate(4-) ⇌ D-glyceraldehyde 3-phosphate + glycerone phosphate | intracellular | 4.1.2.13 | Cycma_4537 or Cycma_5064 or MetaCyc_GHDK_5113_MONOMER | -
MNXR2549_i: D-glyceraldehyde-3-phosphate:NAD+ oxidoreductase (phosphorylating) | H(+) + NADH(2-) + 3-phosphonato-D-glyceroyl phosphate(4-) ⇌ D-glyceraldehyde 3-phosphate + NAD(+) + phosphate | intracellular | 1.2.1.12, 1.2.1.13, 1.2.1.59 | Cycma_4655 or Cycma_4563 or Cycma_4565 or MetaCyc_GHDK_4702_MONOMER | -
MNXR5115_i: D-glyceraldehyde-3-phosphate aldose-ketose-isomerase | glycerone phosphate ⇌ D-glyceraldehyde 3-phosphate | intracellular | 5.3.1.1 | Cycma_1305 or MetaCyc_GHDK_1313_MONOMER | -
MNXR2550_i: D-glyceraldehyde-3-phosphate:NADP+ oxidoreductase (phosphorylating) | H(+) + 3-phosphonato-D-glyceroyl phosphate(4-) + NADPH ⇌ NADP(+) + D-glyceraldehyde 3-phosphate + phosphate | intracellular | 1.2.1.13, 1.2.1.59 | Cycma_4563 or Cycma_4565 or Cycma_4655 or MetaCyc_GHDK_4608_MONOMER or MetaCyc_GHDK_4610_MONOMER | -
MNXR6972_i: D-glyceraldehyde 3-phosphate:NADP+ oxidoreductase | H2O + NADP(+) + D-glyceraldehyde 3-phosphate ⇌ 2 H(+) + 3-phospho-D-glycerate + NADPH | intracellular | 1.2.1.9 | MetaCyc_GHDK_4608_MONOMER or MetaCyc_GHDK_4610_MONOMER | -
MNXR4195_i: 2-Phospho-D-glycerate 2,3-phosphomutase | 3-phospho-D-glycerate ⇌ 2-phospho-D-glycerate | intracellular | 5.4.2.1, 5.4.2.4 | Cycma_1122 or Cycma_3173 or MetaCyc_GHDK_1130_MONOMER or MetaCyc_GHDK_3215_MONOMER | -
MNXR1898_i: 2-phospho-D-glycerate hydro-lyase (phosphoenolpyruvate-forming) | H2O + phosphoenolpyruvate ⇌ 2-phospho-D-glycerate | intracellular | 4.2.1.11 | Cycma_2619 or MetaCyc_GHDK_2650_MONOMER | -
MNXR4189_i: ATP:3-phospho-D-glycerate 1-phosphotransferase | 3-phosphonato-D-glyceroyl phosphate(4-) + ADP ⇌ 3-phospho-D-glycerate + ATP | intracellular | 2.7.2.3 | Cycma_0656 or MetaCyc_GHDK_662_MONOMER | -
MNXR649_i: Ethanol:NADP+ oxidoreductase | H(+) + NADPH + acetaldehyde ⇌ ethanol + NADP(+) | intracellular | 1.1.1.1, 1.1.1.184, 1.1.1.191, 1.1.1.2, 1.1.1.21, 1.1.1.215, 1.1.1.263, 1.1.1.265, 1.1.1.283, 1.1.1.71, 1.1.1.72, 1.1.1.79, 1.1.1.91 | Cycma_3529 or Cycma_4111 | -
MNXR648_i: ethanol:NAD+ oxidoreductase | H(+) + NADH(2-) + acetaldehyde ⇌ ethanol + NAD(+) | intracellular | 1.1.1.1, 1.1.1.6, 1.1.1.71, 1.1.1.78 | Cycma_4111 or Cycma_3529 or MetaCyc_GHDK_303_MONOMER or MetaCyc_GHDK_1225_MONOMER or MetaCyc_GHDK_1232_MONOMER or MetaCyc_GHDK_1618_MONOMER or MetaCyc_GHDK_1911_MONOMER or MetaCyc_GHDK_3908_MONOMER or MetaCyc_GHDK_4147_MONOMER | -
MNXR59803_i: ethanol:cytochrome c oxidoreductase | 2 H(+) + 2 ferrocytochrome c + acetaldehyde ⇌ 2 ferricytochrome c + ethanol | intracellular | 1.1.2.8 | Cycma_3529 or Cycma_4111 | -
MNXR61040_i: ethanol:cytochrome c oxidoreductase | 2 H(+) + 2 a reduced cytochrome cL + acetaldehyde ⇌ ethanol + 2 Cytochrome cL | intracellular | 1.1.2.7 | Cycma_3529 or Cycma_4111 | -
MNXR657_i: Acetaldehyde:NAD+ oxidoreductase | H2O + acetaldehyde + NAD(+) ⇌ 2 H(+) + NADH(2-) + acetate | intracellular | 1.17.1.4, 1.2.1.18, 1.2.1.19, 1.2.1.21, 1.2.1.22, 1.2.1.24, 1.2.1.28, 1.2.1.3, 1.2.1.31, 1.2.1.32, 1.2.1.36, 1.2.1.39, 1.2.1.41, 1.2.1.46, 1.2.1.47, 1.2.1.48, 1.2.1.5, 1.2.1.69, 1.2.1.8, 1.5.1.12 | Cycma_0478 or Cycma_3926 or MetaCyc_GHDK_484_MONOMER or MetaCyc_GHDK_1165_MONOMER or MetaCyc_GHDK_3969_MONOMER or MetaCyc_GHDK_4464_MONOMER or MetaCyc_GHDK_4898_MONOMER or MetaCyc_GHDK_4902_MONOMER | -
MNXR453_i: Acetate:CoA ligase (AMP-forming) | diphosphate(3-) + AMP + acetyl-CoA(4-) ⇌ CoA + acetate + ATP | intracellular | 6.2.1.1 | Cycma_1581 or MetaCyc_GHDK_1591_MONOMER | -
MNXR658_i: Acetaldehyde:NADP+ oxidoreductase | H2O + NADP(+) + acetaldehyde ⇌ 2 H(+) + acetate + NADPH | intracellular | 1.2.1.3, 1.2.1.4, 1.2.1.5 | Cycma_0478 or Cycma_3926 | -
MNXR9724_i: Acetate:CoA ligase (ADP-forming) | CoA + acetate + ATP ⇌ acetyl-CoA(4-) + ADP + phosphate | intracellular | 6.2.1.13 | Cycma_1581 | -
MNXR15075_i: acetyl-CoA:enzyme N6-(dihydrolipoyl)lysine S-acetyltransferase | dihydrolipoylprotein + acetyl-CoA(4-) ⇌ CoA + [Dihydrolipoyllysine-residue acetyltransferase] S-acetyldihydrolipoyllysine | intracellular | 2.3.1.12 | Cycma_0702 or Cycma_0429 or Cycma_2340 or Cycma_2502 or Cycma_3205 | -
MNXR59470_i: R03270 | H(+) + [Dihydrolipoyllysine-residue acetyltransferase] S-acetyldihydrolipoyllysine + Thiamine diphosphate ⇌ 2-Hydroxyethyl-ThPP + Enzyme N6-(lipoyl)lysine | intracellular | 1.2.4.1 | Cycma_0429 or Cycma_2340 or Cycma_0702 or Cycma_2502 or Cycma_3205 | -
MNXR59103_i: pyruvate:thiamin diphosphate acetaldehydetransferase (decarboxylating) | H(+) + H(+) + pyruvate + Thiamine diphosphate ⇌ CO(2) + 2-Hydroxyethyl-ThPP | intracellular | 1.2.4.1, 2.2.1.6, 4.1.1.1 | Cycma_0429 or Cycma_2340 or Cycma_2376 or Cycma_2377 or Cycma_4854 or Cycma_0702 or Cycma_2502 or Cycma_3205 or MetaCyc_GHDK_2363_MONOMER | -
MNXR4383_i: ATP:oxaloacetate carboxy-lyase (transphosphorylating;phosphoenolpyruvate-forming) | CO(2) + ADP + phosphoenolpyruvate ⇌ ATP + oxaloacetate | intracellular | 4.1.1.49 | Cycma_4989 or Cycma_2870 or MetaCyc_GHDK_2909_MONOMER or MetaCyc_GHDK_5036_MONOMER | -
MNXR55831_i: GTP:oxaloacetate carboxy-lyase (adding GTP;phosphoenolpyruvate-forming) | H(+) + oxaloacetate + GTP ⇌ CO(2) + GDP(2-) + phosphoenolpyruvate | intracellular | 4.1.1.32 | Cycma_2870 or Cycma_4989 or MetaCyc_GHDK_2909_MONOMER | -
MNXR56605_i: pyruvate:ferredoxin 2-oxidoreductase (CoA-acetylating) | H(+) + CO(2) + reduced ferredoxin + acetyl-CoA(4-) ⇌ CoA + oxidized ferredoxin + pyruvate | intracellular | 1.2.7.-, 1.2.7.1 | Cycma_0429 or Cycma_0702 or Cycma_2340 or Cycma_2502 or Cycma_3205 or Cycma_4552 or MetaCyc_GHDK_4597_MONOMER | -
MNXR4545_i: ATP:pyruvate 2-O-phosphotransferase | pyruvate + ATP ⇌ H(+) + ADP + phosphoenolpyruvate | intracellular | 2.7.1.40 | Cycma_0533 or Cycma_3369 or Cycma_1672 or MetaCyc_GHDK_539_MONOMER | -
MNXR57656_i: ITP:oxaloacetate carboxy-lyase (adding ITP; phosphoenolpyruvate-forming) | H(+) + CO(2) + phosphoenolpyruvate + IDP ⇌ ITP(3-) + oxaloacetate | intracellular | 4.1.1.32, 4.1.1.49 | Cycma_2870 or Cycma_4989 | -
MNXR3215_i: (S)-Lactate:NAD+ oxidoreductase | H(+) + NADH(2-) + pyruvate ⇌ (S)-lactate + NAD(+) | intracellular | 1.1.1.27 | MetaCyc_GHDK_872_MONOMER or MetaCyc_GHDK_1262_MONOMER or MetaCyc_GHDK_3410_MONOMER or MetaCyc_GHDK_4012_MONOMER | -
MNXR60456_i: enzyme N6-(dihydrolipoyl)lysine:NAD+ oxidoreductase | H(+) + NADH(2-) + Enzyme N6-(lipoyl)lysine ⇌ dihydrolipoylprotein + NAD(+) | intracellular | 1.8.1.4 | Cycma_2502 or Cycma_3205 or Cycma_0109 or Cycma_0110 or Cycma_2503 or Cycma_2504 or Cycma_3026 or Cycma_0429 or Cycma_0702 or Cycma_2340 | -
MNXR39694_i: ATP:D-fructose-6-phosphate 1-phosphotransferase | H(+) + D-fructofuranose 1,6-bisphosphate(4-) + ADP ⇌ ATP + beta-D-fructofuranose 6-phosphate(2-) | intracellular | 2.7.1.11 | Cycma_0525 or Cycma_3720 or Cycma_4556 or Cycma_1826 or MetaCyc_GHDK_531_MONOMER or MetaCyc_GHDK_3763_MONOMER or MetaCyc_GHDK_4601_MONOMER | -
MNXR39683_i: D-Fructose-1,6-bisphosphate 1-phosphohydrolase | H2O + D-fructofuranose 1,6-bisphosphate(4-) ⇌ beta-D-fructofuranose 6-phosphate(2-) + phosphate | intracellular | 3.1.3.11 | Cycma_1826 or Cycma_0525 or Cycma_3720 or Cycma_4556 or MetaCyc_GHDK_1837_MONOMER | -
MNXR35757_i: alpha-D-Glucose 6-phosphate ketol-isomerase | beta-D-fructofuranose 6-phosphate(2-) ⇌ alpha-D-glucose 6-phosphate(2-) | intracellular | 5.3.1.9 | Cycma_0379 or MetaCyc_GHDK_385_MONOMER | -
MNXR6501_i: alpha-D-Glucose 6-phosphate ketol-isomerase | alpha-D-glucose 6-phosphate(2-) ⇌ beta-D-glucose 6-phosphate(2-) | intracellular | 5.1.3.15, 5.3.1.9 | Cycma_0379 | -
MNXR31472_i: D-glucose-6-phosphate aldose-ketose-isomerase | beta-D-fructofuranose 6-phosphate(2-) ⇌ beta-D-glucose 6-phosphate(2-) | intracellular | 5.3.1.9 | Cycma_0379 or MetaCyc_GHDK_385_MONOMER | -
MNXR5673_i: ATP:beta-D-glucose 6-phosphotransferase | H(+) + beta-D-glucose 6-phosphate(2-) + ADP ⇌ beta-D-glucose + ATP | intracellular | 2.7.1.1, 2.7.1.2 | Cycma_0421 or Cycma_2059 or Cycma_3940 or Cycma_2713 | -
MNXR6549_i: D-glucose 1-epimerase | beta-D-glucose ⇌ alpha-D-glucose | intracellular | 5.1.3.3 | Cycma_4037 | -
MNXR14890_i: ATP:alpha-D-glucose 6-phosphotransferase | H(+) + alpha-D-glucose 6-phosphate(2-) + ADP ⇌ ATP + alpha-D-glucose | intracellular | 2.7.1.1, 2.7.1.2 | Cycma_0421 or Cycma_2059 or Cycma_3940 or Cycma_2713 | -
MNXR14977_i: Polyphosphate:D-glucose 6-phosphotransferase | an oligophosphate + alpha-D-glucose ⇌ an oligophosphate + alpha-D-glucose 6-phosphate(2-) | intracellular | 2.7.1.63 | Cycma_2713 or Cycma_0421 or Cycma_2059 or Cycma_3940 | -
MNXR14975_i: Polyphosphate:D-glucose 6-phosphotransferase | beta-D-glucose + an oligophosphate ⇌ an oligophosphate + beta-D-glucose 6-phosphate(2-) | intracellular | 2.7.1.63 | Cycma_2713 or Cycma_0421 or Cycma_2059 or Cycma_3940 | -
MNXR18585_i: ADP:D-glucose 6-phosphotransferase | H(+) + AMP + beta-D-glucose 6-phosphate(2-) ⇌ beta-D-glucose + ADP | intracellular | 2.7.1.147 | Cycma_0421 or Cycma_2059 or Cycma_2713 or Cycma_3940 | -
MNXR14892_i: alpha-D-Glucose 6-phosphate phosphohydrolase | H2O + alpha-D-glucose 6-phosphate(2-) ⇌ phosphate + alpha-D-glucose | intracellular | 3.1.3.9 | Cycma_0421 or Cycma_2059 or Cycma_2713 or Cycma_3940 | -
MNXR18584_i: ADP:D-glucose 6-phosphotransferase | H(+) + AMP + alpha-D-glucose 6-phosphate(2-) ⇌ ADP + alpha-D-glucose | intracellular | 2.7.1.147 | Cycma_0421 or Cycma_2059 or Cycma_2713 or Cycma_3940 | -
MNXR34277_i: alpha-D-Glucose 1-phosphate 1,6-phosphomutase | alpha-D-glucose 6-phosphate(2-) ⇌ alpha-D-glucose 1-phosphate(2-) | intracellular | 5.4.2.10, 5.4.2.2, 5.4.2.5, 5.4.2.6, 5.4.2.8 | MetaCyc_GHDK_1096_MONOMER or MetaCyc_GHDK_5031_MONOMER | -
MNXR39702_i: ADP:D-fructose-6-phosphate 1-phosphotransferase | H(+) + AMP + D-fructofuranose 1,6-bisphosphate(4-) ⇌ ADP + beta-D-fructofuranose 6-phosphate(2-) | intracellular | 2.7.1.146 | Cycma_0525 or Cycma_1826 or Cycma_3720 or Cycma_4556 | -

Genes: Cycma_4537, Cycma_5064, MetaCyc_GHDK_5113_MONOMER, Cycma_0478, Cycma_3926, MetaCyc_GHDK_484_MONOMER, MetaCyc_GHDK_1165_MONOMER, MetaCyc_GHDK_3969_MONOMER, MetaCyc_GHDK_4464_MONOMER, MetaCyc_GHDK_4898_MONOMER, MetaCyc_GHDK_4902_MONOMER, Cycma_3529, Cycma_4111, MetaCyc_GHDK_303_MONOMER, MetaCyc_GHDK_1225_MONOMER, MetaCyc_GHDK_1232_MONOMER, MetaCyc_GHDK_1618_MONOMER, MetaCyc_GHDK_1911_MONOMER, MetaCyc_GHDK_3908_MONOMER, MetaCyc_GHDK_4147_MONOMER, Cycma_0429, Cycma_2340, Cycma_2376, Cycma_2377, Cycma_4854, Cycma_0702, Cycma_2502, Cycma_3205, MetaCyc_GHDK_2363_MONOMER, Cycma_0533, Cycma_3369, Cycma_1672, MetaCyc_GHDK_539_MONOMER, Cycma_2619, MetaCyc_GHDK_2650_MONOMER, Cycma_1122, Cycma_3173, MetaCyc_GHDK_1130_MONOMER, MetaCyc_GHDK_3215_MONOMER, Cycma_4655, Cycma_4563, Cycma_4565, MetaCyc_GHDK_4702_MONOMER, Cycma_1305, MetaCyc_GHDK_1313_MONOMER, Cycma_0525, Cycma_3720, Cycma_4556, Cycma_1826, MetaCyc_GHDK_531_MONOMER, MetaCyc_GHDK_3763_MONOMER, MetaCyc_GHDK_4601_MONOMER, MetaCyc_GHDK_1837_MONOMER, Cycma_0379, MetaCyc_GHDK_385_MONOMER, Cycma_0421, Cycma_2059, Cycma_3940, Cycma_2713, Cycma_4037, Cycma_0109, Cycma_0110, Cycma_2503, Cycma_2504, Cycma_3026, Cycma_0656, MetaCyc_GHDK_662_MONOMER, Cycma_4989, Cycma_2870, MetaCyc_GHDK_2909_MONOMER, MetaCyc_GHDK_5036_MONOMER, MetaCyc_GHDK_4608_MONOMER, MetaCyc_GHDK_4610_MONOMER, Cycma_1581, MetaCyc_GHDK_1591_MONOMER, Cycma_4552, MetaCyc_GHDK_4597_MONOMER, MetaCyc_GHDK_1096_MONOMER, MetaCyc_GHDK_5031_MONOMER, MetaCyc_GHDK_872_MONOMER, MetaCyc_GHDK_1262_MONOMER, MetaCyc_GHDK_3410_MONOMER, MetaCyc_GHDK_4012_MONOMER